# Thiamine metabolism - Lysinibacillus sp. 2017
KEGG pathway lyz00730
Organism: Lysinibacillus sp. 2017 (Prokaryotes > Bacteria > Bacilli > Lysinibacillus)
The steps and any description are KEGG's general ones. This genome's genes are matched to them by orthology.
Class: Metabolism > Metabolism of cofactors and vitamins

## Reactions
  Adenylyl-[sulfur-carrier protein] => Thiocarboxy-[sulfur-carrier protein]. [Enzyme]-S-sulfanylcysteine + Adenylyl-[sulfur-carrier protein] + Reduced acceptor <=> AMP + Thiocarboxy-[sulfur-carrier protein] + [Enzyme]-cysteine + Acceptor (R07461, EC 2.8.1.4). Catalysed by tRNA uracil 4-sulfurtransferase: DCE79_13435.
  Thiamin monophosphate => Thiamine. Thiamin monophosphate + H2O <=> Thiamine + Orthophosphate (R02135, EC 3.1.3.100). Catalysed by ribosome biogenesis GTPase / thiamine phosphate phosphatase: rsgA (DCE79_08565), rsgA (DCE79_04155), rsgA (DCE79_06390).
  Thiamine => Thiamin diphosphate. ATP + Thiamine <=> AMP + Thiamin diphosphate (R00619, EC 2.7.6.2). Catalysed by thiamine pyrophosphokinase: DCE79_04165.
  Thiamin diphosphate => Thiamin monophosphate. Thiamin diphosphate + H2O <=> Thiamin monophosphate + Orthophosphate (R00615, EC 3.6.1.-). Catalysed by ribosome biogenesis GTPase / thiamine phosphate phosphatase: rsgA.
  Thiamin diphosphate => Thiamin triphosphate. Thiamin diphosphate + ADP <=> Thiamin triphosphate + AMP (R11319, EC 2.7.4.3). Catalysed by adenylate kinase: DCE79_17750.
  D-Glyceraldehyde 3-phosphate + Pyruvate => 1-Deoxy-D-xylulose 5-phosphate. Pyruvate + D-Glyceraldehyde 3-phosphate <=> 1-Deoxy-D-xylulose 5-phosphate + CO2 (R05636, EC 2.2.1.7). Catalysed by 1-deoxy-D-xylulose-5-phosphate synthase: DCE79_11160.
  [Enzyme]-cysteine + L-Cysteine => [Enzyme]-S-sulfanylcysteine. [Enzyme]-cysteine + L-Cysteine <=> [Enzyme]-S-sulfanylcysteine + L-Alanine (R07460, EC 2.8.1.7). Catalysed by cysteine desulfurase: DCE79_11785, DCE79_13440.
